One subsystem of Model Exported from COBRA Toolbox (emilpaulitz/PCM), a genome-scale metabolic model of an organism or community that the file does not name: 16 reactions and 8 genes.

reaction | equation | compartment | EC | gene rule | PMID
L-glutamate:ferredoxin oxidoreductase (transaminating) | alpha-Ketoglutarate, 2-Oxoglutarate + Glutamine + 2 H+, proton + 2 Reduced ferredoxin + 0.30047 prot_G00581 => 2 Glutamate + 2 Oxidized ferredoxin | chloroplast | 1.4.7.1 | ATws_4_2G39800 | -
L-glutamate:NAD+ oxidoreductase (deaminating) | H2O, water + Glutamate + NAD+ + 0.414779 prot_Q9LV03 => NADH + alpha-Ketoglutarate, 2-Oxoglutarate + H+, proton + Ammonia | chloroplast | 1.4.1.14, 1.4.1.2, 1.4.1.3 | At5g53460 | -
L-glutamate:ferredoxin oxidoreductase (transaminating) | alpha-Ketoglutarate, 2-Oxoglutarate + Glutamine + 2 H+, proton + 2 Reduced ferredoxin + 0.298901 prot_G01234 => 2 Glutamate + 2 Oxidized ferredoxin | chloroplast | 1.4.7.1 | ATws_4_5G13010 | -
L-glutamate:NADP+ oxidoreductase (deaminating) | H2O, water + NADP+ + Glutamate + 0.447296 prot_standard => NADPH + alpha-Ketoglutarate, 2-Oxoglutarate + H+, proton + Ammonia | chloroplast | 1.4.1.13, 1.4.1.3, 1.4.1.4 | - | -
L-glutamate:ferredoxin oxidoreductase (transaminating) | alpha-Ketoglutarate, 2-Oxoglutarate + Glutamine + 2 H+, proton + 2 Reduced ferredoxin + 0.409499 prot_G01415 => 2 Glutamate + 2 Oxidized ferredoxin | chloroplast | 1.4.7.1 | ATws_4_5G52030 | -
L-glutamate:NAD+ oxidoreductase (transaminating) | NADH + alpha-Ketoglutarate, 2-Oxoglutarate + Glutamine + H+, proton + 0.801448 prot_G01415 => 2 Glutamate + NAD+ | chloroplast | 1.4.1.14 | ATws_4_5G52030 | -
L-glutamate:NADP+ oxidoreductase (transaminating) | NADPH + alpha-Ketoglutarate, 2-Oxoglutarate + Glutamine + H+, proton + 1.33894 prot_G01415 => NADP+ + 2 Glutamate | chloroplast | 1.4.1.13 | ATws_4_5G52030 | -
L-glutamate:NAD+ oxidoreductase (deaminating) (reversible) | NADH + alpha-Ketoglutarate, 2-Oxoglutarate + H+, proton + Ammonia + 0.168154 prot_Q9LV03 => H2O, water + Glutamate + NAD+ | chloroplast | 1.4.1.14, 1.4.1.2, 1.4.1.3 | At5g53460 | -
carbon-dioxide:ammonia ligase (ADP-forming,carbamate-phosphorylating) | H2O, water + 2 Adenosine 5-triphosphate + CO2, carbon dioxide + Ammonia + 6.30003 prot_Q42601 => 2 Adenosine 5-diphosphate + Orthophosphate + 3 H+, proton + Carbamoyl phosphate | chloroplast | 6.3.4.16 | At1g29900 | -
ATP:carbamate phosphotransferase (reversible) | Adenosine 5-diphosphate + H+, proton + Carbamoyl phosphate + 3.20594 prot_G00204 => Adenosine 5-triphosphate + Carbamate | chloroplast | 6.3.5.5 | ATws_4_1G36770 | -
ATP:carbamate phosphotransferase | Adenosine 5-triphosphate + Carbamate + 3.20594 prot_G00204 => Adenosine 5-diphosphate + H+, proton + Carbamoyl phosphate | chloroplast | 6.3.5.5 | ATws_4_1G36770 | -
ATP:carbamate phosphotransferase (reversible) | Adenosine 5-diphosphate + H+, proton + Carbamoyl phosphate + 1.25706 prot_G00699 => Adenosine 5-triphosphate + Carbamate | chloroplast | 6.3.5.5 | ATws_4_3G36590 | -
ATP:carbamate phosphotransferase | Adenosine 5-triphosphate + Carbamate + 1.25706 prot_G00699 => Adenosine 5-diphosphate + H+, proton + Carbamoyl phosphate | chloroplast | 6.3.5.5 | ATws_4_3G36590 | -
L-glutamate:NADP+ oxidoreductase (deaminating) (reversible) | NADPH + alpha-Ketoglutarate, 2-Oxoglutarate + H+, proton + Ammonia + 0.447296 prot_standard => H2O, water + NADP+ + Glutamate | chloroplast | 1.4.1.13, 1.4.1.3, 1.4.1.4 | - | -
carbonate hydro-lyase (carbon-dioxide-forming) (reversible) | H2O, water + CO2, carbon dioxide + 2.70616 prot_G00656 => H+, proton + Bicarbonate | chloroplast | 4.2.1.1 | ATws_4_3G10570 | -
carbonate hydro-lyase (carbon-dioxide-forming) | H+, proton + Bicarbonate + 27.0616 prot_G00656 => H2O, water + CO2, carbon dioxide | chloroplast | 4.2.1.1 | ATws_4_3G10570 | -

Genes: ATws_4_2G39800, ATws_4_5G13010, ATws_4_5G52030, At1g29900, At5g53460, ATws_4_1G36770, ATws_4_3G36590, ATws_4_3G10570

Subsystem: Nitrogen metabolism